Reactions with no subsystem in Limosilactobacillus reuteri (part 1 of 2)
Subsystem of Lactobacillus reuteri strain LTH5448 (Tjmoutinho/Lactobacillus), a genome-scale metabolic model of Limosilactobacillus reuteri. It holds 286 reactions and 202 genes.

1. N-Acyl-L-aspartate amidohydrolase (rxn00390_c), EC 3.5.1.15
   H2O + N-Acyl-L-aspartate <=> L-Aspartate + Carboxylic acid  (cytosol)
   Genes: 1598__SBML_DOT]SBML_DOT__peg_._593

2. aminopeptidase (rxn12637_c), EC 3.4.13.18
   H2O + gly-asp-L <=> Glycine + L-Aspartate  (cytosol)
   Genes: 1598__SBML_DOT]SBML_DOT__peg_._25 or 1598__SBML_DOT]SBML_DOT__peg_._1276

3. Gly-Phe aminopeptidase (rxn12846_c), EC 3.4.11.2
   H2O + Gly-Phe <=> Glycine + L-Phenylalanine  (cytosol)
   Genes: 1598__SBML_DOT]SBML_DOT__peg_._25 or 1598__SBML_DOT]SBML_DOT__peg_._1276

4. aminopeptidase (rxn12641_c), EC 3.4.13.18
   H2O + L-alanylglycine <=> Glycine + L-Alanine  (cytosol)
   Genes: 1598__SBML_DOT]SBML_DOT__peg_._25 or 1598__SBML_DOT]SBML_DOT__peg_._1276

5. Gly-Try aminopeptidase (rxn12847_c), EC 3.4.11.2
   H2O + Gly-Tyr <=> Glycine + L-Tyrosine  (cytosol)
   Genes: 1598__SBML_DOT]SBML_DOT__peg_._25 or 1598__SBML_DOT]SBML_DOT__peg_._1276

6. aminopeptidase (rxn12646_c), EC 3.4.13.18
   H2O + Gly-Gln <=> Glycine + L-Glutamine  (cytosol)
   Genes: 1598__SBML_DOT]SBML_DOT__peg_._25 or 1598__SBML_DOT]SBML_DOT__peg_._1276

7. Gly-Cys aminopeptidase (rxn12844_c), EC 3.4.11.2
   H2O + Gly-Cys <=> Glycine + L-Cysteine  (cytosol)
   Genes: 1598__SBML_DOT]SBML_DOT__peg_._25 or 1598__SBML_DOT]SBML_DOT__peg_._1276

8. methionyl aminopeptidase (rxn12634_c)
   H2O + gly-glu-L <=> L-Glutamate + Glycine  (cytosol)
   Genes: 1598__SBML_DOT]SBML_DOT__peg_._25 or 1598__SBML_DOT]SBML_DOT__peg_._1276

9. 10-Formyltetrahydrofolate:L-glutamate ligase (ADP-forming) (rxn01210_c), EC 6.3.2.12, 6.3.2.17
   ATP + L-Glutamate + 10-Formyltetrahydrofolate => ADP + Phosphate + H+ + 10-Formyl-THF-L-glutamate  (cytosol)
   Genes: (1598__SBML_DOT]SBML_DOT__peg_._1372 or 1598__SBML_DOT]SBML_DOT__peg_._660) and (1598__SBML_DOT]SBML_DOT__peg_._1372 or 1598__SBML_DOT]SBML_DOT__peg_._660)

10. methionyl aminopeptidase (rxn12640_c)
   H2O + ala-L-glu-L <=> L-Glutamate + L-Alanine  (cytosol)
   Genes: 1598__SBML_DOT]SBML_DOT__peg_._25 or 1598__SBML_DOT]SBML_DOT__peg_._1276

11. 4-Hydroxy-L-glutamate:2-oxoglutarate aminotransferase (rxn02339_c), EC 2.6.1.23
   2-Oxoglutarate + 4-Hydroxy-L-glutamate <=> L-Glutamate + 4-Hydroxy-2-oxoglutarate  (cytosol)
   Genes: 1598__SBML_DOT]SBML_DOT__peg_._1979 or 1598__SBML_DOT]SBML_DOT__peg_._24

12. ATP:L-glutamate 1-phosphotransferase (rxn00181_c), EC 2.7.2.13
   ATP + L-Glutamate + H+ <=> ADP + L-Glutamyl 1-phosphate  (cytosol)
   Genes: 1598__SBML_DOT]SBML_DOT__peg_._239

13. GramPositiveBiomass auto biomass (bio1)
   41.2914 ATP + 0.00793966 NAD + 0.00793966 NADP + 0.00793966 CoA + 0.00793966 FAD + 0.00793966 Pyridoxal phosphate + 0.00793966 S-Adenosyl-L-methionine + 0.261005 L-Glutamate + 0.00793966 Heme + 0.00793966 Mn2+ + 0.409331 Glycine + 0.00793966 Zn2+ + 0.267561 L-Alanine + 0.0424026 GTP + 0.323695 L-Lysine + 0.148326 L-Aspartate + 0.00793966 GSH + 0.00793966 Sulfate + 0.193398 L-Arginine + 0.0261242 CTP + 0.261005 L-Glutamine + 0.216753 L-Serine + 0.00793966 TPP + 0.00793966 Cu2+ + 0.113498 L-Methionine + 0.0282247 UTP + 0.00793966 Ca2+ + 0.0544956 L-Tryptophan + 0.176189 L-Phenylalanine + 41.257 H+ + 0.11104 L-Tyrosine + 0.056954 L-Cysteine + 0.00793966 Tetrahydrofolate + 0.00793966 Cl- + 0.34746 L-Leucine + 0.0165452 dATP + 0.00793966 Putrescine + 0.0819482 L-Histidine + 0.161028 L-Proline + 0.148326 L-Asparagine + 0.00793966 Co2+ + 0.307716 L-Valine + 0.186842 L-Threonine + 0.00793966 Calomide + 0.00793966 10-Formyltetrahydrofolate + 0.00793966 K+ + 0.00793966 Riboflavin + 0.0103314 dGTP + 0.00793966 Mg + 0.00793966 Spermidine + 0.270429 L-Isoleucine + 0.00793966 5-Methyltetrahydrofolate + 0.0103314 dCTP + 0.0165452 TTP + 0.00793966 Siroheme + 0.00180606 Bactoprenyl diphosphate + 0.00793966 Fe2+ + 0.00793966 fe3 + 0.00180606 tcam + 0.00793966 ACP + 0.00793966 2-Demethylmenaquinone 8 + 0.00793966 Menaquinone 8 + 0.00858713 phosphatidylethanolamine dioctadecanoyl + 0.00858713 Phosphatidylglycerol dioctadecanoyl + 0.00793966 Ubiquinone-8 + 0.00180606 Peptidoglycan polymer (n subunits) + 0.00180606 glycerol teichoic acid (n=45), linked, unsubstituted + 0.00180606 glycerol teichoic acid (n=45), linked, D-ala substituted + 0.00180606 glycerol teichoic acid (n=45), linked, glucose substituted + 0.00858713 Diisoheptadecanoylphosphatidylethanolamine + 0.00858713 Dianteisoheptadecanoylphosphatidylethanolamine + 0.00858713 Diisoheptadecanoylphosphatidylglycerol + 0.00858713 Dianteisoheptadecanoylphosphatidylglycerol + 0.00180606 Stearoyllipoteichoic acid (n=24), linked, unsubstituted + 0.00180606 Isoheptadecanoyllipoteichoic acid (n=24), linked, unsubstituted + 0.00180606 Anteisoheptadecanoyllipoteichoic acid (n=24), linked, unsubstituted + 0.00180606 Stearoyllipoteichoic acid (n=24), linked, glucose substituted + 0.00180606 Isoheptadecanoyllipoteichoic acid (n=24), linked, glucose substituted + 0.00180606 Anteisoheptadecanoyllipoteichoic acid (n=24), linked, glucose substituted + 0.00180606 Stearoyllipoteichoic acid (n=24), linked, N-acetyl-D-glucosamine + 0.00180606 Isoheptadecanoyllipoteichoic acid (n=24), linked, N-acetyl-D-glucosamine + 0.00180606 Anteisoheptadecanoyllipoteichoic acid (n=24), linked, N-acetyl-D-glucosamine + 0.00180606 Stearoyllipoteichoic acid (n=24), linked, D-alanine substituted + 0.00180606 Isoheptadecanoyllipoteichoic acid (n=24), linked, D-alanine substituted + 0.00180606 Anteisoheptadecanoyllipoteichoic acid (n=24), linked, D-alanine substituted + 0.00858713 Stearoylcardiolipin (B. subtilis) + 0.00858713 Isoheptadecanoylcardiolipin (B. subtilis) + 0.00858713 Anteisoheptadecanoylcardiolipin (B. subtilis) + Protein biosynthesis + DNA replication + RNA transcription => 45.354 H2O + 41.257 ADP + 41.2491 Phosphate + 0.184899 PPi + 0.00793966 Dimethylbenzimidazole + 0.00793966 Cobinamide + Biomass + 0.00793966 apo-ACP + 0.00722423 Peptidoglycan polymer (n-1 subunits)  (cytosol)

14. Peptidoglycan subunit synthesis (rxn10199_c)
   Undecaprenyl-diphospho-N-acetylmuramoyl--N-acetylglucosamine-L-ala-D-glu-meso-2-6-diaminopimeloyl-D-ala-D-ala + Peptidoglycan polymer (n-1 subunits) <=> Bactoprenyl diphosphate + Peptidoglycan polymer (n subunits)  (cytosol)
   Genes: 1598__SBML_DOT]SBML_DOT__peg_._1364 or 1598__SBML_DOT]SBML_DOT__peg_._1652

15. Teichoic acid (unsubstituted) export (rxn10194_c), EC 3.6.3.40
   Prenol-45n teichoic acid + Peptidoglycan polymer (n-1 subunits) => H+ + Undecaprenylphosphate + glycerol teichoic acid (n=45), linked, unsubstituted  (cytosol)

16. Teichoic acid (glucose substituted) export (rxn10195_c), EC 3.6.3.40
   Prenol-45n teichoic acid-glucose substituted + Peptidoglycan polymer (n-1 subunits) => H+ + Undecaprenylphosphate + glycerol teichoic acid (n=45), linked, glucose substituted  (cytosol)

17. Teichoic acid (D-alanine substituted) export (rxn10196_c), EC 3.6.3.40
   Prenol-45n teichoic acid-alanine substituted + Peptidoglycan polymer (n-1 subunits) => H+ + Undecaprenylphosphate + glycerol teichoic acid (n=45), linked, D-ala substituted  (cytosol)

18. methionyl aminopeptidase (rxn12644_c)
   H2O + ala-L-Thr-L <=> L-Alanine + L-Threonine  (cytosol)
   Genes: 1598__SBML_DOT]SBML_DOT__peg_._25 or 1598__SBML_DOT]SBML_DOT__peg_._1276

19. aminopeptidase (rxn12639_c), EC 3.4.13.18
   H2O + Ala-Gln <=> L-Alanine + L-Glutamine  (cytosol)
   Genes: 1598__SBML_DOT]SBML_DOT__peg_._25 or 1598__SBML_DOT]SBML_DOT__peg_._1276

20. aminopeptidase (rxn12633_c), EC 3.4.13.18
   H2O + ala-L-asp-L <=> L-Alanine + L-Aspartate  (cytosol)
   Genes: 1598__SBML_DOT]SBML_DOT__peg_._25 or 1598__SBML_DOT]SBML_DOT__peg_._1276

21. aminopeptidase (rxn12642_c), EC 3.4.13.18
   H2O + Ala-His <=> L-Alanine + L-Histidine  (cytosol)
   Genes: 1598__SBML_DOT]SBML_DOT__peg_._25 or 1598__SBML_DOT]SBML_DOT__peg_._1276

22. methionyl aminopeptidase (rxn12636_c)
   H2O + H+ + met-L-ala-L <=> L-Alanine + L-Methionine  (cytosol)
   Genes: 1598__SBML_DOT]SBML_DOT__peg_._25 or 1598__SBML_DOT]SBML_DOT__peg_._1276

23. aminopeptidase (rxn12635_c), EC 3.4.13.18
   H2O + Gly-Met <=> Glycine + L-Methionine  (cytosol)
   Genes: 1598__SBML_DOT]SBML_DOT__peg_._25 or 1598__SBML_DOT]SBML_DOT__peg_._1276

24. Gly-Leu aminopeptidase (rxn12845_c), EC 3.4.11.2
   H2O + Gly-Leu <=> Glycine + L-Leucine  (cytosol)
   Genes: 1598__SBML_DOT]SBML_DOT__peg_._25 or 1598__SBML_DOT]SBML_DOT__peg_._1276

25. Glycodeoxycholate amidohydrolase (rxn03094_c), EC 3.5.1.24
   H2O + Glycodeoxycholate <=> Glycine + Deoxycholate  (cytosol)
   Genes: 1598__SBML_DOT]SBML_DOT__peg_._1386 or 1598__SBML_DOT]SBML_DOT__peg_._1492

26. methionyl aminopeptidase (rxn12645_c)
   H2O + gly-asn-L <=> Glycine + L-Asparagine  (cytosol)
   Genes: 1598__SBML_DOT]SBML_DOT__peg_._25 or 1598__SBML_DOT]SBML_DOT__peg_._1276

27. Taurodeoxycholate amidohydrolase (rxn03095_c), EC 3.5.1.24
   H2O + Taurodeoxycholate <=> Taurine + Deoxycholate  (cytosol)
   Genes: 1598__SBML_DOT]SBML_DOT__peg_._1386 or 1598__SBML_DOT]SBML_DOT__peg_._1492

28. thiazole phosphate synthesis (rxn09310_c)
   ATP + L-Tyrosine + L-Cysteine + 1-deoxy-D-xylulose5-phosphate => H2O + CO2 + PPi + AMP + L-Alanine + 2 H+ + 4-Methyl-5--2-phosphoethyl-thiazole + 4-Hydroxy-benzylalcohol  (cytosol)
   Genes: 1598__SBML_DOT]SBML_DOT__peg_._788

29. O-Acylcarnitine acylhydrolase (rxn06062_c), EC 3.1.1.28
   H2O + O-Acylcarnitine <=> Carboxylic acid + H+ + Carnitine  (cytosol)
   Genes: 1598__SBML_DOT]SBML_DOT__peg_._762

30. rxn07056 (rxn07056_c), EC 3.5.1.1, 3.5.1.12, 3.5.1.19
   H2O + Amide <=> NH3 + Carboxylic acid  (cytosol)
   Genes: 1598__SBML_DOT]SBML_DOT__peg_._1865

31. palmitoyl-lipoteichoic acid synthesis (n=24), linked, glucose substituted (rxn10298_c), EC 2.4.1.52
   24 UDP-glucose + Palmitoyllipoteichoic acid (n=24), linked, unsubstituted <=> 24 UDP + Palmitoyllipoteichoic acid (n=24), linked, glucose substituted  (cytosol)
   Genes: 1598__SBML_DOT]SBML_DOT__peg_._1220 or 1598__SBML_DOT]SBML_DOT__peg_._1221

32. FACOAL160(ISO) (rxn05250_c), EC 6.2.1.3
   ATP + CoA + fa6 => PPi + AMP + fa6coa  (cytosol)
   Genes: 1598__SBML_DOT]SBML_DOT__peg_._1687

33. 14-methyl-pentadecanoyl-ACP:[acyl-carrier-protein] transferase (rxn05456_c), EC 2.3.1.0
   CoA + 2 H+ + 14-methyl-pentadecanoyl-ACP <=> fa6coa + ACP  (cytosol)
   Genes: 1598__SBML_DOT]SBML_DOT__peg_._997

34. [Acyl-carrier-protein] acetyltransferase (rxn05457_c)
   CoA + Myristoyl-ACP <=> Myristoyl-CoA + ACP  (cytosol)
   Genes: 1598__SBML_DOT]SBML_DOT__peg_._997

35. stearyl-ACP:[acyl-carrier-protein] transferase (rxn05459_c), EC 2.3.1.3
   CoA + H+ + Octodecanoyl-ACP <=> strcoa + ACP  (cytosol)
   Genes: 1598__SBML_DOT]SBML_DOT__peg_._997

36. 13-methyl-tetra-decanoyl-ACP:[acyl-carrier-protein] transferase (rxn05453_c), EC 2.3.1.0
   CoA + 2 H+ + 13-methyl-tetra-decanoyl-ACP <=> fa3coa + ACP  (cytosol)
   Genes: 1598__SBML_DOT]SBML_DOT__peg_._997

37. 2-methylbutanoyl-CoA:[acyl-carrier-protein] transferase (rxn05358_c), EC 2.3.1.0
   2-Methylbutyryl-CoA + ACP <=> CoA + H+ + 2-methylbutyryl-ACP  (cytosol)
   Genes: 1598__SBML_DOT]SBML_DOT__peg_._997

38. 4-methyl-3-oxo-hexanoyl-ACP:malonyl-[acyl-carrier-protein] C-acyltransferase (decarboxylating) (rxn05359_c), EC 2.3.1.0
   Malonyl-acyl-carrierprotein- + 2-methylbutyryl-ACP => CO2 + ACP + 4-methyl-3-oxo-hexanoyl-ACP  (cytosol)
   Genes: 1598__SBML_DOT]SBML_DOT__peg_._995 and 1598__SBML_DOT]SBML_DOT__peg_._999

39. 2-methylpropionyl-CoA:[acyl-carrier-protein] transferase (rxn05408_c), EC 2.3.1.0
   Isobutyryl-CoA + ACP <=> CoA + H+ + isobutyryl-ACP  (cytosol)
   Genes: 1598__SBML_DOT]SBML_DOT__peg_._997

40. 2-methylpropionyl-ACP:malonyl-[acyl-carrier-protein] C-acyltransferase (decarboxylating) (rxn05409_c), EC 2.3.1.0
   Malonyl-acyl-carrierprotein- + isobutyryl-ACP => CO2 + ACP + 4-methyl-3-oxo-pentanoyl-ACP  (cytosol)
   Genes: 1598__SBML_DOT]SBML_DOT__peg_._995 and 1598__SBML_DOT]SBML_DOT__peg_._999

41. 14-methyl-hexa-decanoyl-ACP:[acyl-carrier-protein] transferase (rxn05452_c), EC 2.3.1.0
   CoA + 2 H+ + 14-methyl-hexa-decanoyl-ACP <=> fa12coa + ACP  (cytosol)
   Genes: 1598__SBML_DOT]SBML_DOT__peg_._997

42. anteisoheptadecanoyl-glycerol-3-phosphate O-acyltransferase (rxn10206_c), EC 2.3.1.15
   Glycerol-3-phosphate + fa12coa => CoA + 1-anteisoheptadecanoyl-sn-glycerol 3-phosphate  (cytosol)

43. anteisoheptadecanoyl-1-acylglycerol-3-phosphate O-acyltransferase (rxn10215_c), EC 2.3.1.51
   fa12coa + 1-anteisoheptadecanoyl-sn-glycerol 3-phosphate => CoA + H+ + 1,2-dianteisoheptadecanoyl-sn-glycerol 3-phosphate  (cytosol)

44. anteisoheptadecanoyl-Diacylglycerol kinase (rxn10254_c), EC 2.7.1.107
   ATP + 1,2-Dianteisoheptadecanoyl-sn-glycerol <=> ADP + 1,2-dianteisoheptadecanoyl-sn-glycerol 3-phosphate  (cytosol)
   Genes: 1598__SBML_DOT]SBML_DOT__peg_._1858

45. anteisoheptadecanoyl-phosphatidate cytidylyltransferase (rxn10221_c), EC 2.7.7.41
   CTP + 1,2-dianteisoheptadecanoyl-sn-glycerol 3-phosphate <=> PPi + H+ + CDP-1,2-dianteisoheptadecanoylglycerol  (cytosol)
   Genes: 1598__SBML_DOT]SBML_DOT__peg_._1903

46. anteisoheptadecanoyl-CDPdiacylglycerol:sn-glycerol-3-phosphate 3-phosphatidyltransferase (rxn10260_c), EC 2.7.8.5
   Glycerol-3-phosphate + CDP-1,2-dianteisoheptadecanoylglycerol <=> CMP + Dianteisoheptadecanoylphosphatidylglycerophosphate  (cytosol)
   Genes: 1598__SBML_DOT]SBML_DOT__peg_._649

47. anteisoheptadecanoyl-Phosphatidylglycerophosphate phosphohydrolase (rxn10266_c), EC 3.1.3.27
   H2O + Dianteisoheptadecanoylphosphatidylglycerophosphate => Phosphate + H+ + Dianteisoheptadecanoylphosphatidylglycerol  (cytosol)

48. anteisoheptadecanoyl-cardiolipin synthase (rxn10338_c)
   2 Dianteisoheptadecanoylphosphatidylglycerol => Glycerol + Anteisoheptadecanoylcardiolipin (B. subtilis)  (cytosol)

49. Glycerophosphodiester phosphodiesterase (Glycerophosphoglycerol) (rxn08669_c), EC 3.1.4.46
   H2O + Glycerophosphoglycerol <=> H+ + Glycerol-3-phosphate + Glycerol  (cytosol)
   Genes: 1598__SBML_DOT]SBML_DOT__peg_._1231

50. isopentadecanoyl-CDPdiacylglycerol:sn-glycerol-3-phosphate 3-phosphatidyltransferase (rxn10262_c), EC 2.7.8.5
   Glycerol-3-phosphate + CDP-1,2-diisopentadecanoylglycerol <=> CMP + Diisopentadecanoylphosphatidylglycerophosphate  (cytosol)
   Genes: 1598__SBML_DOT]SBML_DOT__peg_._649

51. anteisopentadecanoyl-CDPdiacylglycerol:sn-glycerol-3-phosphate 3-phosphatidyltransferase (rxn10263_c), EC 2.7.8.5
   Glycerol-3-phosphate + CDP-1,2-dianteisopentadecanoylglycerol <=> CMP + Dianteisopentadecanoylphosphatidylglycerophosphate  (cytosol)
   Genes: 1598__SBML_DOT]SBML_DOT__peg_._649

52. Phosphatidylglycerol synthase (n-C16:0) (rxn09111_c), EC 2.7.8.5
   Glycerol-3-phosphate + CDP-1,2-dihexadecanoylglycerol <=> CMP + Phosphatidylglycerophosphate dihexadecanoyl  (cytosol)
   Genes: 1598__SBML_DOT]SBML_DOT__peg_._649

53. Phosphatidylglycerol synthase (n-C18:1) (rxn09114_c), EC 2.7.8.5
   Glycerol-3-phosphate + CDP-1,2-dioctadec-11-enoylglycerol <=> CMP + Phosphatidylglycerophosphate dioctadec-11-enoyl  (cytosol)
   Genes: 1598__SBML_DOT]SBML_DOT__peg_._649

54. isohexadecanoyl-CDPdiacylglycerol:sn-glycerol-3-phosphate 3-phosphatidyltransferase (rxn10264_c), EC 2.7.8.5
   Glycerol-3-phosphate + CDP-1,2-diisohexadecanoylglycerol <=> CMP + Diisohexadecanoylphosphatidylglycerophosphate  (cytosol)
   Genes: 1598__SBML_DOT]SBML_DOT__peg_._649

55. Phosphatidylglycerol synthase (n-C18:0) (rxn09113_c), EC 2.7.8.5
   Glycerol-3-phosphate + CDP-1,2-dioctadecanoylglycerol <=> CMP + Phosphatidylglycerophosphate dioctadecanoyl  (cytosol)
   Genes: 1598__SBML_DOT]SBML_DOT__peg_._649

56. Phosphatidylglycerol synthase (n-C14:1) (rxn09110_c), EC 2.7.8.5
   Glycerol-3-phosphate + CDP-1,2-ditetradec-7-enoylglycerol <=> CMP + Phosphatidylglycerophosphate ditetradec-7-enoyl  (cytosol)
   Genes: 1598__SBML_DOT]SBML_DOT__peg_._649

57. Phosphatidylglycerol synthase (n-C14:0) (rxn09109_c), EC 2.7.8.5
   Glycerol-3-phosphate + CDP-1,2-ditetradecanoylglycerol <=> CMP + Phosphatidylglycerophosphate ditetradecanoyl  (cytosol)
   Genes: 1598__SBML_DOT]SBML_DOT__peg_._649

58. isoheptadecanoyl-CDPdiacylglycerol:sn-glycerol-3-phosphate 3-phosphatidyltransferase (rxn10259_c), EC 2.7.8.5
   Glycerol-3-phosphate + CDP-1,2-diisoheptadecanoylglycerol <=> CMP + Diisoheptadecanoylphosphatidylglycerophosphate  (cytosol)
   Genes: 1598__SBML_DOT]SBML_DOT__peg_._649

59. isoheptadecanoyl-Phosphatidylglycerophosphate phosphohydrolase (rxn10265_c), EC 3.1.3.27
   H2O + Diisoheptadecanoylphosphatidylglycerophosphate => Phosphate + H+ + Diisoheptadecanoylphosphatidylglycerol  (cytosol)

60. isoheptadecanoyl-cardiolipin synthase (rxn10337_c)
   2 Diisoheptadecanoylphosphatidylglycerol => Glycerol + Isoheptadecanoylcardiolipin (B. subtilis)  (cytosol)

61. isotetradecanoyl-CDPdiacylglycerol:sn-glycerol-3-phosphate 3-phosphatidyltransferase (rxn10261_c), EC 2.7.8.5
   Glycerol-3-phosphate + CDP-1,2-diisotetradecanoylglycerol <=> CMP + Diisotetradecanoylphosphatidylglycerophosphate  (cytosol)
   Genes: 1598__SBML_DOT]SBML_DOT__peg_._649

62. Phosphatidylglycerol synthase (n-C12:0) (rxn09108_c), EC 2.7.8.5
   Glycerol-3-phosphate + CDP-1,2-didodecanoylglycerol <=> CMP + Phosphatidylglycerophosphate didodecanoyl  (cytosol)
   Genes: 1598__SBML_DOT]SBML_DOT__peg_._649

63. Phosphatidylglycerol synthase (n-C16:1) (rxn09112_c), EC 2.7.8.5
   Glycerol-3-phosphate + CDP-1,2-dihexadec-9-enoylglycerol <=> CMP + Phosphatidylglycerophosphate dihexadec-9-enoyl  (cytosol)
   Genes: 1598__SBML_DOT]SBML_DOT__peg_._649

64. isoheptadecanoyl-glycerol-3-phosphate O-acyltransferase (rxn10205_c), EC 2.3.1.15
   Glycerol-3-phosphate + fa11coa => CoA + 1-isoheptadecanoyl-sn-glycerol 3-phosphate  (cytosol)

65. isoheptadecanoyl-1-acylglycerol-3-phosphate O-acyltransferase (rxn10214_c), EC 2.3.1.51
   fa11coa + 1-isoheptadecanoyl-sn-glycerol 3-phosphate => CoA + H+ + 1,2-diisoheptadecanoyl-sn-glycerol 3-phosphate  (cytosol)

66. isoheptadecanoyl-Diacylglycerol kinase (rxn10253_c), EC 2.7.1.107
   ATP + 1,2-Diisoheptadecanoyl-sn-glycerol <=> ADP + 1,2-diisoheptadecanoyl-sn-glycerol 3-phosphate  (cytosol)
   Genes: 1598__SBML_DOT]SBML_DOT__peg_._1858

67. isoheptadecanoyl-phosphatidate cytidylyltransferase (rxn10220_c), EC 2.7.7.41
   CTP + 1,2-diisoheptadecanoyl-sn-glycerol 3-phosphate <=> PPi + H+ + CDP-1,2-diisoheptadecanoylglycerol  (cytosol)
   Genes: 1598__SBML_DOT]SBML_DOT__peg_._1903

68. isoheptadecanoyl-CDPdiacylglycerol-serine O-phosphatidyltransferase (rxn10226_c), EC 2.7.8.8
   L-Serine + CDP-1,2-diisoheptadecanoylglycerol => CMP + 2 H+ + Diisoheptadecanoylphosphatidylserine  (cytosol)

69. isoheptadecanoyl-phosphatidylserine decarboxylase (rxn10232_c), EC 4.1.1.65
   2 H+ + Diisoheptadecanoylphosphatidylserine => CO2 + Diisoheptadecanoylphosphatidylethanolamine  (cytosol)

70. Lysophospholipase L2 (2-acylglycerophosphotidate, n-C18:0) (rxn08822_c), EC 3.1.1.5
   2 H+ + Glycerol-3-phosphate + ocdca => H2O + 2-octadecanoyl-sn-glycerol 3-phosphate  (cytosol)

71. Phospholipase A1 (phosphatidate, n-C18:0) (periplasm) (rxn09128_c), EC 3.1.1.32
   H+ + ocdca + 2-octadecanoyl-sn-glycerol 3-phosphate => H2O + 1,2-dioctadecanoyl-sn-glycerol 3-phosphate  (cytosol)

72. CDP-diacylglycerol synthetase (n-C18:0) (rxn08311_c), EC 2.7.7.41
   CTP + 1,2-dioctadecanoyl-sn-glycerol 3-phosphate <=> PPi + H+ + CDP-1,2-dioctadecanoylglycerol  (cytosol)
   Genes: 1598__SBML_DOT]SBML_DOT__peg_._1903

73. diacylglycerol kinase (n-C18:0) (rxn08299_c), EC 2.7.1.107
   ATP + 1,2-Diacyl-sn-glycerol dioctadecanoyl <=> ADP + 1,2-dioctadecanoyl-sn-glycerol 3-phosphate  (cytosol)
   Genes: 1598__SBML_DOT]SBML_DOT__peg_._1858

74. anteisoheptadecanoyl-CDPdiacylglycerol-serine O-phosphatidyltransferase (rxn10227_c), EC 2.7.8.8
   L-Serine + CDP-1,2-dianteisoheptadecanoylglycerol => CMP + 2 H+ + Dianteisoheptadecanoylphosphatidylserine  (cytosol)

75. anteisoheptadecanoyl-phosphatidylserine decarboxylase (rxn10233_c), EC 4.1.1.65
   2 H+ + Dianteisoheptadecanoylphosphatidylserine => CO2 + Dianteisoheptadecanoylphosphatidylethanolamine  (cytosol)

76. 12-methyl-tetra-decanoyl-ACP:[acyl-carrier-protein] transferase (rxn05451_c), EC 2.3.1.0
   CoA + 2 H+ + 12-methyl-tetra-decanoyl-ACP <=> fa4coa + ACP  (cytosol)
   Genes: 1598__SBML_DOT]SBML_DOT__peg_._997

77. 12-methyl-tridecanoyl-ACP:[acyl-carrier-protein] transferase (rxn05455_c), EC 2.3.1.0
   CoA + 2 H+ + 12-methyl-tridecanoyl-ACP <=> fa1coa + ACP  (cytosol)
   Genes: 1598__SBML_DOT]SBML_DOT__peg_._997

78. 15-methyl-hexa-decanoyl-ACP:[acyl-carrier-protein] transferase (rxn05454_c), EC 2.3.1.0
   CoA + 2 H+ + 15-methyl-hexa-decanoyl-ACP <=> fa11coa + ACP  (cytosol)
   Genes: 1598__SBML_DOT]SBML_DOT__peg_._997

79. 3-methylbutanoyl-CoA:[acyl-carrier-protein] transferase (rxn05383_c), EC 2.3.1.0
   Isovaleryl-CoA + ACP <=> CoA + H+ + isovaleryl-ACP  (cytosol)
   Genes: 1598__SBML_DOT]SBML_DOT__peg_._997

80. 3-methylbutanoyl-ACP:malonyl-[acyl-carrier-protein] C-acyltransferase (decarboxylating) (rxn05384_c), EC 2.3.1.0
   Malonyl-acyl-carrierprotein- + isovaleryl-ACP => CO2 + ACP + 5-methyl-3-oxo-hexanoyl-ACP  (cytosol)
   Genes: 1598__SBML_DOT]SBML_DOT__peg_._995 and 1598__SBML_DOT]SBML_DOT__peg_._999

81. 5-methyl-3-oxo-hexanoyl-ACP:NADP+ oxidoreductase (rxn05385_c), EC 1.1.1.0
   NADPH + H+ + 5-methyl-3-oxo-hexanoyl-ACP => NADP + 5-methyl-3-hydroxy-hexanoyl-ACP  (cytosol)

82. 5-methyl-3-hydroxy-hexanoyl-ACP hydro-lyase (rxn05386_c), EC 4.2.1.0
   5-methyl-3-hydroxy-hexanoyl-ACP => H2O + 5-methyl-trans-hex-2-enoyl-ACP  (cytosol)

83. 5-methyl-trans-hex-2-enoyl-ACP:NAD+ oxidoreductase (A-specific) (rxn05439_c), EC 1.3.1.0
   NADH + H+ + 5-methyl-trans-hex-2-enoyl-ACP => NAD + 5-methyl-hexanoyl-ACP  (cytosol)
   Genes: 1598__SBML_DOT]SBML_DOT__peg_._989

84. 5-methyl-hexanoyl-ACP:malonyl-[acyl-carrier-protein] C-acyltransferase (decarboxylating) (rxn05388_c), EC 2.3.1.0
   Malonyl-acyl-carrierprotein- + 5-methyl-hexanoyl-ACP => CO2 + ACP + 7-methyl-3-oxo-octanoyl-ACP  (cytosol)
   Genes: 1598__SBML_DOT]SBML_DOT__peg_._995 and 1598__SBML_DOT]SBML_DOT__peg_._999

85. 7-methyl-3-oxo-octanoyl-ACP:NADP+ oxidoreductase (rxn05389_c), EC 1.1.1.0
   NADPH + H+ + 7-methyl-3-oxo-octanoyl-ACP => NADP + 7-methyl-3-hydroxy-octanoyl-ACP  (cytosol)

86. 7-methyl-3-hydroxy-octanoyl-ACP hydro-lyase (rxn05390_c), EC 4.2.1.0
   7-methyl-3-hydroxy-octanoyl-ACP => H2O + 7-methyl-trans-oct-2-enoyl-ACP  (cytosol)

87. 7-methyl-trans-oct-2-enoyl-ACP:NAD+ oxidoreductase (A-specific) (rxn05440_c), EC 1.3.1.0
   NADH + H+ + 7-methyl-trans-oct-2-enoyl-ACP => NAD + 7-methyl-octanoyl-ACP  (cytosol)
   Genes: 1598__SBML_DOT]SBML_DOT__peg_._989

88. 7-methyl-octanoyl-ACP:malonyl-[acyl-carrier-protein] C-acyltransferase (decarboxylating) (rxn05392_c), EC 2.3.1.0
   Malonyl-acyl-carrierprotein- + 7-methyl-octanoyl-ACP => CO2 + ACP + 9-methyl-3-oxo-decanoyl-ACP  (cytosol)
   Genes: 1598__SBML_DOT]SBML_DOT__peg_._995 and 1598__SBML_DOT]SBML_DOT__peg_._999

89. 9-methyl-3-oxo-decanoyl-ACP:NADP+ oxidoreductase (rxn05393_c), EC 1.1.1.0
   NADPH + H+ + 9-methyl-3-oxo-decanoyl-ACP => NADP + 9-methyl-3-hydroxy-decanoyl-ACP  (cytosol)

90. 9-methyl-3-hydroxy-decanoyl-ACP hydro-lyase (rxn05394_c), EC 4.2.1.0
   9-methyl-3-hydroxy-decanoyl-ACP => H2O + 9-methyl-trans-dec-2-enoyl-ACP  (cytosol)

91. 9-methyl-trans-dec-2-enoyl-ACP:NAD+ oxidoreductase (A-specific) (rxn05441_c), EC 1.3.1.0
   NADH + H+ + 9-methyl-trans-dec-2-enoyl-ACP => NAD + 9-methyl-decanoyl-ACP  (cytosol)
   Genes: 1598__SBML_DOT]SBML_DOT__peg_._989

92. 9-methyl-decanoyl-ACP:malonyl-[acyl-carrier-protein] C-acyltransferase (decarboxylating) (rxn05396_c), EC 2.3.1.0
   Malonyl-acyl-carrierprotein- + 9-methyl-decanoyl-ACP => CO2 + ACP + 11-methyl-3-oxo-dodecanoyl-ACP  (cytosol)
   Genes: 1598__SBML_DOT]SBML_DOT__peg_._995 and 1598__SBML_DOT]SBML_DOT__peg_._999

93. 11-methyl-3-oxo-dodecanoyl-ACP:NADP+ oxidoreductase (rxn05397_c), EC 1.1.1.0
   NADPH + H+ + 11-methyl-3-oxo-dodecanoyl-ACP => NADP + 11-methyl-3-hydroxy-dodecanoyl-ACP  (cytosol)

94. 11-methyl-3-hydroxy-dodecanoyl-ACP hydro-lyase (rxn05398_c), EC 4.2.1.0
   11-methyl-3-hydroxy-dodecanoyl-ACP => H2O + 11-methyl-trans-dodec-2-enoyl-ACP  (cytosol)

95. 11-methyl-trans-dodec-2-enoyl-ACP:NAD+ oxidoreductase (A-specific) (rxn05442_c), EC 1.3.1.0
   NADH + H+ + 11-methyl-trans-dodec-2-enoyl-ACP => NAD + 11-methyl-dodecanoyl-ACP  (cytosol)
   Genes: 1598__SBML_DOT]SBML_DOT__peg_._989

96. 11-methyl-dodecanoyl-ACP:malonyl-[acyl-carrier-protein] C-acyltransferase (decarboxylating) (rxn05400_c), EC 2.3.1.0
   Malonyl-acyl-carrierprotein- + 11-methyl-dodecanoyl-ACP => CO2 + ACP + 13-methyl-3-oxo-tetra-decanoyl-ACP  (cytosol)
   Genes: 1598__SBML_DOT]SBML_DOT__peg_._995 and 1598__SBML_DOT]SBML_DOT__peg_._999

97. 13-methyl-3-oxo-tetra-decanoyl-ACP:NADP+ oxidoreductase (rxn05401_c), EC 1.1.1.0
   NADPH + H+ + 13-methyl-3-oxo-tetra-decanoyl-ACP => NADP + 13-methyl-3-hydroxy-tetra-decanoyl-ACP  (cytosol)

98. 13-methyl-3-hydroxy-tetra-decanoyl-ACP hydro-lyase (rxn05402_c), EC 4.2.1.0
   13-methyl-3-hydroxy-tetra-decanoyl-ACP => H2O + 13-methyl-trans-tetra-dec-2-enoyl-ACP  (cytosol)

99. 13-methyl-trans-tetra-dec-2-enoyl-ACP:NAD+ oxidoreductase (A-specific) (rxn05443_c), EC 1.3.1.0
   NADH + H+ + 13-methyl-trans-tetra-dec-2-enoyl-ACP => NAD + 13-methyl-tetra-decanoyl-ACP  (cytosol)
   Genes: 1598__SBML_DOT]SBML_DOT__peg_._989

100. 13-methyl-tetra-decanoyl-ACP:malonyl-[acyl-carrier-protein] C-acyltransferase (decarboxylating) (rxn05404_c), EC 2.3.1.0
   Malonyl-acyl-carrierprotein- + 13-methyl-tetra-decanoyl-ACP => CO2 + ACP + 15-methyl-3-oxo-hexa-decanoyl-ACP  (cytosol)
   Genes: 1598__SBML_DOT]SBML_DOT__peg_._995 and 1598__SBML_DOT]SBML_DOT__peg_._999

101. 15-methyl-3-oxo-hexa-decanoyl-ACP:NADP+ oxidoreductase (rxn05405_c), EC 1.1.1.0
   NADPH + H+ + 15-methyl-3-oxo-hexa-decanoyl-ACP => NADP + 15-methyl-3-hydroxy-hexa-decanoyl-ACP  (cytosol)

102. 15-methyl-3-hydroxy-hexa-decanoyl-ACP hydro-lyase (rxn05406_c), EC 4.2.1.0
   15-methyl-3-hydroxy-hexa-decanoyl-ACP => H2O + 15-methyl-trans-hexa-dec-2-enoyl-ACP  (cytosol)

103. 15-methyl-trans-hexa-dec-2-enoyl-ACP:NAD+ oxidoreductase (A-specific) (rxn05444_c), EC 1.3.1.0
   NADH + H+ + 15-methyl-trans-hexa-dec-2-enoyl-ACP => NAD + 15-methyl-hexa-decanoyl-ACP  (cytosol)
   Genes: 1598__SBML_DOT]SBML_DOT__peg_._989

104. 4-methyl-3-oxo-hexanoyl-ACP:NADP+ oxidoreductase (rxn05360_c), EC 1.1.1.0
   NADPH + H+ + 4-methyl-3-oxo-hexanoyl-ACP => NADP + 4-methyl-3-hydroxy-hexanoyl-ACP  (cytosol)

105. 4-methyl-3-hydroxy-hexanoyl-ACP hydro-lyase (rxn05361_c), EC 4.2.1.0
   4-methyl-3-hydroxy-hexanoyl-ACP => H2O + 4-methyl-trans-hex-2-enoyl-ACP  (cytosol)

106. 4-methyl-trans-hex-2-enoyl-ACP:NAD+ oxidoreductase (A-specific) (rxn05433_c), EC 1.3.1.0
   NADH + H+ + 4-methyl-trans-hex-2-enoyl-ACP => NAD + 4-methyl-hexanoyl-ACP  (cytosol)
   Genes: 1598__SBML_DOT]SBML_DOT__peg_._989

107. 4-methyl-hexanoyl-ACP:malonyl-[acyl-carrier-protein] C-acyltransferase (decarboxylating) (rxn05363_c), EC 2.3.1.0
   Malonyl-acyl-carrierprotein- + 4-methyl-hexanoyl-ACP => CO2 + ACP + 6-methyl-3-oxo-octanoyl-ACP  (cytosol)
   Genes: 1598__SBML_DOT]SBML_DOT__peg_._995 and 1598__SBML_DOT]SBML_DOT__peg_._999

108. 6-methyl-3-oxo-octanoyl-ACP:NADP+ oxidoreductase (rxn05364_c), EC 1.1.1.0
   NADPH + H+ + 6-methyl-3-oxo-octanoyl-ACP => NADP + 6-methyl-3-hydroxy-octanoyl-ACP  (cytosol)

109. 6-methyl-3-hydroxy-octanoyl-ACP hydro-lyase (rxn05365_c), EC 4.2.1.0
   6-methyl-3-hydroxy-octanoyl-ACP => H2O + 6-methyl-trans-oct-2-enoyl-ACP  (cytosol)

110. 6-methyl-trans-oct-2-enoyl-ACP:NAD+ oxidoreductase (A-specific) (rxn05434_c), EC 1.3.1.0
   NADH + H+ + 6-methyl-trans-oct-2-enoyl-ACP => NAD + 6-methyl-octanoyl-ACP  (cytosol)
   Genes: 1598__SBML_DOT]SBML_DOT__peg_._989

111. 6-methyl-octanoyl-ACP:malonyl-[acyl-carrier-protein] C-acyltransferase (decarboxylating) (rxn05367_c), EC 2.3.1.0
   Malonyl-acyl-carrierprotein- + 6-methyl-octanoyl-ACP => CO2 + ACP + 8-methyl-3-oxo-decanoyl-ACP  (cytosol)
   Genes: 1598__SBML_DOT]SBML_DOT__peg_._995 and 1598__SBML_DOT]SBML_DOT__peg_._999

112. 8-methyl-3-oxo-decanoyl-ACP:NADP+ oxidoreductase (rxn05368_c), EC 1.1.1.0
   NADPH + H+ + 8-methyl-3-oxo-decanoyl-ACP => NADP + 8-methyl-3-hydroxy-decanoyl-ACP  (cytosol)

113. 8-methyl-3-hydroxy-decanoyl-ACP hydro-lyase (rxn05369_c), EC 4.2.1.0
   8-methyl-3-hydroxy-decanoyl-ACP => H2O + 8-methyl-trans-dec-2-enoyl-ACP  (cytosol)

114. 8-methyl-trans-dec-2-enoyl-ACP:NAD+ oxidoreductase (A-specific) (rxn05435_c), EC 1.3.1.0
   NADH + H+ + 8-methyl-trans-dec-2-enoyl-ACP => NAD + 8-methyl-decanoyl-ACP  (cytosol)
   Genes: 1598__SBML_DOT]SBML_DOT__peg_._989

115. 8-methyl-decanoyl-ACP:malonyl-[acyl-carrier-protein] C-acyltransferase (decarboxylating) (rxn05371_c), EC 2.3.1.0
   Malonyl-acyl-carrierprotein- + 8-methyl-decanoyl-ACP => CO2 + ACP + 10-methyl-3-oxo-dodecanoyl-ACP  (cytosol)
   Genes: 1598__SBML_DOT]SBML_DOT__peg_._995 and 1598__SBML_DOT]SBML_DOT__peg_._999

116. 10-methyl-3-oxo-dodecanoyl-ACP:NADP+ oxidoreductase (rxn05372_c), EC 1.1.1.0
   NADPH + H+ + 10-methyl-3-oxo-dodecanoyl-ACP => NADP + 10-methyl-3-hydroxy-dodecanoyl-ACP  (cytosol)

117. 10-methyl-3-hydroxy-dodecanoyl-ACP hydro-lyase (rxn05373_c), EC 4.2.1.0
   10-methyl-3-hydroxy-dodecanoyl-ACP => H2O + 10-methyl-trans-dodec-2-enoyl-ACP  (cytosol)

118. 10-methyl-trans-dodec-2-enoyl-ACP:NAD+ oxidoreductase (A-specific) (rxn05436_c), EC 1.3.1.0
   NADH + H+ + 10-methyl-trans-dodec-2-enoyl-ACP => NAD + 10-methyl-dodecanoyl-ACP  (cytosol)
   Genes: 1598__SBML_DOT]SBML_DOT__peg_._989

119. 10-methyl-dodecanoyl-ACP:malonyl-[acyl-carrier-protein] C-acyltransferase (decarboxylating) (rxn05375_c), EC 2.3.1.0
   Malonyl-acyl-carrierprotein- + 10-methyl-dodecanoyl-ACP => CO2 + ACP + 12-methyl-3-oxo-tetra-decanoyl-ACP  (cytosol)
   Genes: 1598__SBML_DOT]SBML_DOT__peg_._995 and 1598__SBML_DOT]SBML_DOT__peg_._999

120. 12-methyl-3-oxo-tetra-decanoyl-ACP:NADP+ oxidoreductase (rxn05376_c), EC 1.1.1.0
   NADPH + H+ + 12-methyl-3-oxo-tetra-decanoyl-ACP => NADP + 12-methyl-3-hydroxy-tetra-decanoyl-ACP  (cytosol)

121. 12-methyl-3-hydroxy-tetra-decanoyl-ACP hydro-lyase (rxn05377_c), EC 4.2.1.0
   12-methyl-3-hydroxy-tetra-decanoyl-ACP => H2O + 12-methyl-trans-tetra-dec-2-enoyl-ACP  (cytosol)

122. 12-methyl-trans-tetra-dec-2-enoyl-ACP:NAD+ oxidoreductase (A-specific) (rxn05437_c), EC 1.3.1.0
   NADH + H+ + 12-methyl-trans-tetra-dec-2-enoyl-ACP => NAD + 12-methyl-tetra-decanoyl-ACP  (cytosol)
   Genes: 1598__SBML_DOT]SBML_DOT__peg_._989

123. 12-methyl-tetra-decanoyl-ACP:malonyl-[acyl-carrier-protein] C-acyltransferase (decarboxylating) (rxn05379_c), EC 2.3.1.0
   Malonyl-acyl-carrierprotein- + 12-methyl-tetra-decanoyl-ACP => CO2 + ACP + 14-methyl-3-oxo-hexa-decanoyl-ACP  (cytosol)
   Genes: 1598__SBML_DOT]SBML_DOT__peg_._995 and 1598__SBML_DOT]SBML_DOT__peg_._999

124. 14-methyl-3-oxo-hexa-decanoyl-ACP:NADP+ oxidoreductase (rxn05380_c), EC 1.1.1.0
   NADPH + H+ + 14-methyl-3-oxo-hexa-decanoyl-ACP => NADP + 14-methyl-3-hydroxy-hexa-decanoyl-ACP  (cytosol)

125. 14-methyl-3-hydroxy-hexa-decanoyl-ACP hydro-lyase (rxn05381_c), EC 4.2.1.0
   14-methyl-3-hydroxy-hexa-decanoyl-ACP => H2O + 14-methyl-trans-hexa-dec-2-enoyl-ACP  (cytosol)

126. 14-methyl-trans-hexa-dec-2-enoyl-ACP:NAD+ oxidoreductase (A-specific) (rxn05438_c), EC 1.3.1.0
   NADH + H+ + 14-methyl-trans-hexa-dec-2-enoyl-ACP => NAD + 14-methyl-hexa-decanoyl-ACP  (cytosol)
   Genes: 1598__SBML_DOT]SBML_DOT__peg_._989

127. (S,S)-Butane-2,3-diol:NAD+ oxidoreductase (rxn02632_c)
   NAD + (S,S)-2,3-Butanediol <=> NADH + H+ + (S)-Acetoin  (cytosol)
   Genes: 1598__SBML_DOT]SBML_DOT__peg_._1717

128. DNA replication (rxn13783_c)
   => DNA replication  (cytosol)
   Genes: (1598__SBML_DOT]SBML_DOT__peg_._1488 or 1598__SBML_DOT]SBML_DOT__peg_._1489) and 1598__SBML_DOT]SBML_DOT__peg_._1246 and 1598__SBML_DOT]SBML_DOT__peg_._1261 and 1598__SBML_DOT]SBML_DOT__peg_._1339 and 1598__SBML_DOT]SBML_DOT__peg_._173 and 1598__SBML_DOT]SBML_DOT__peg_._179 and 1598__SBML_DOT]SBML_DOT__peg_._1813 and 1598__SBML_DOT]SBML_DOT__peg_._1814 and 1598__SBML_DOT]SBML_DOT__peg_._1817 and 1598__SBML_DOT]SBML_DOT__peg_._1831 and 1598__SBML_DOT]SBML_DOT__peg_._1840 and 1598__SBML_DOT]SBML_DOT__peg_._1841 and 1598__SBML_DOT]SBML_DOT__peg_._1846 and 1598__SBML_DOT]SBML_DOT__peg_._1952 and 1598__SBML_DOT]SBML_DOT__peg_._892 and 1598__SBML_DOT]SBML_DOT__peg_._893

129. ATP:guanidinoethyyl-methyl-phosphate phosphotransferase (rxn03046_c), EC 2.7.3.7
   ATP + Guanidinoethyl methyl phosphate <=> ADP + H+ + N'-Phosphoguanidinoethyl methyl phosphate  (cytosol)
   Genes: 1598__SBML_DOT]SBML_DOT__peg_._184

130. O-Succinylbenzoyl-CoA 1,4-dihydroxy-2-naphthoate-lyase (rxn02898_c), EC 4.1.3.36
   Succinylbenzoyl-CoA => CoA + 1-4-Dihydroxy-2-naphthoate  (cytosol)
   Genes: 1598__SBML_DOT]SBML_DOT__peg_._1689

131. ATP:D-ribose-5-phosphate 1-phosphotransferase (rxn00771_c), EC 2.7.1.18
   ATP + H+ + ribose-5-phosphate <=> ADP + Ribose 1,5-bisphosphate  (cytosol)
   Genes: 1598__SBML_DOT]SBML_DOT__peg_._316

132. isopentadecanoyl-lipoteichoic acid synthesis (n=24), linked, glucose substituted (rxn10304_c), EC 2.4.1.52
   24 UDP-glucose + Isopentadecanoyllipoteichoic acid (n=24), linked, unsubstituted <=> 24 UDP + Isopentadecanoyllipoteichoic acid (n=24), linked, glucose substituted  (cytosol)
   Genes: 1598__SBML_DOT]SBML_DOT__peg_._1220 or 1598__SBML_DOT]SBML_DOT__peg_._1221

133. rxn03463 (rxn03463_c), EC 2.4.99.8
   CMP-N-acetylneuraminate + GT1a <=> CMP + H+ + GQ1  (cytosol)
   Genes: 1598__SBML_DOT]SBML_DOT__peg_._1269

134. Lactose galactohydrolase (rxn00816_c), EC 3.2.1.108, 3.2.1.23
   H2O + LACT <=> D-Glucose + Galactose  (cytosol)
   Genes: 1598__SBML_DOT]SBML_DOT__peg_._133 or 1598__SBML_DOT]SBML_DOT__peg_._1193 or 1598__SBML_DOT]SBML_DOT__peg_._134 or 1598__SBML_DOT]SBML_DOT__peg_._1193

135. Maltodextrin glucosidase (maltopentaose) (rxn08934_c)
   H2O + Maltopentaose <=> D-Glucose + Maltotetraose  (cytosol)
   Genes: 1598__SBML_DOT]SBML_DOT__peg_._1218

136. Maltodextrin glucosidase (maltohexaose) (rxn08935_c)
   H2O + Maltohexaose <=> D-Glucose + Maltopentaose  (cytosol)
   Genes: 1598__SBML_DOT]SBML_DOT__peg_._1218

137. Maltodextrin glucosidase (maltotetraose) (rxn08933_c)
   H2O + Maltotetraose <=> D-Glucose + Amylotriose  (cytosol)
   Genes: 1598__SBML_DOT]SBML_DOT__peg_._1218

138. D-glucose aldose-ketose-isomerase (rxn00223_c), EC 5.3.1.5
   D-Glucose <=> D-Fructose  (cytosol)
   Genes: 1598__SBML_DOT]SBML_DOT__peg_._273

139. ATP:D-fructose 6-phosphotransferase (rxn00547_c), EC 2.7.1.1, 2.7.1.4
   ATP + D-Fructose <=> ADP + H+ + D-fructose-6-phosphate  (cytosol)
   Genes: 1598__SBML_DOT]SBML_DOT__peg_._1664

140. ITP:D-fructose-6-phosphate 1-phosphotransferase (rxn00557_c), EC 2.7.1.11
   ITP + D-fructose-6-phosphate <=> H+ + IDP + D-fructose-1,6-bisphosphate  (cytosol)
   Genes: 1598__SBML_DOT]SBML_DOT__peg_._1385 or 1598__SBML_DOT]SBML_DOT__peg_._1542

141. UTP:D-fructose-6-phosphate 1-phosphotransferase (rxn00556_c), EC 2.7.1.11
   UTP + D-fructose-6-phosphate <=> UDP + H+ + D-fructose-1,6-bisphosphate  (cytosol)
   Genes: 1598__SBML_DOT]SBML_DOT__peg_._1385 or 1598__SBML_DOT]SBML_DOT__peg_._1542

142. ADP:D-fructose-6-phosphate 1-phosphotransferase (rxn04043_c), EC 2.7.1.146
   ADP + D-fructose-6-phosphate <=> AMP + 2 H+ + D-fructose-1,6-bisphosphate  (cytosol)
   Genes: 1598__SBML_DOT]SBML_DOT__peg_._1382 or 1598__SBML_DOT]SBML_DOT__peg_._256 or 1598__SBML_DOT]SBML_DOT__peg_._591

143. CTP:D-fructose-6-phosphate 1-phosphotransferase (rxn00554_c), EC 2.7.1.11
   CTP + D-fructose-6-phosphate <=> H+ + CDP + D-fructose-1,6-bisphosphate  (cytosol)
   Genes: 1598__SBML_DOT]SBML_DOT__peg_._1385 or 1598__SBML_DOT]SBML_DOT__peg_._1542

144. D-mannose-6-phosphate aldose-ketose-isomerase (rxn00559_c), EC 5.3.1.8
   D-mannose-6-phosphate <=> D-fructose-6-phosphate  (cytosol)
   Genes: 1598__SBML_DOT]SBML_DOT__peg_._748 or 1598__SBML_DOT]SBML_DOT__peg_._749

145. D-glucose-6-phosphate aldose-ketose-isomerase (rxn00558_c), EC 5.3.1.9
   D-glucose-6-phosphate <=> D-fructose-6-phosphate  (cytosol)
   Genes: 1598__SBML_DOT]SBML_DOT__peg_._273

146. beta-D-fructose-2,6-bisphosphate 2-phosphohydrolase (rxn00550_c), EC 3.1.3.46
   H2O + D-Fructose 2,6-bisphosphate <=> Phosphate + 2 H+ + D-fructose-6-phosphate  (cytosol)
   Genes: 1598__SBML_DOT]SBML_DOT__peg_._1047